# Cardiolipin Biosynthesis CL(18:1(9Z)/22:6(4Z,7Z,10Z,13Z,16Z,19Z)/20:5(5Z,8Z,11Z,14Z,17Z)/20:4(5Z,8Z,11Z,14Z)) (PW218073)

Organism: Homo sapiens
Category: Metabolic

## Description
Cardiolipin (CL) is an important component of the inner mitochondrial membrane where it constitutes about 20% of the total lipid composition. It is essential for the optimal function of numerous enzymes that are involved in mitochondrial energy metabolism (Wikipedia). Cardiolipin biosynthesis occurs mainly in the mitochondria, but there also exists an alternative synthesis route for CDP-diacylglycerol that takes place in the endoplasmic reticulum. This second route may supplement this pathway. All membrane-localized enzymes are coloured dark green in the image. First, dihydroxyacetone phosphate (or glycerone phosphate) from glycolysis is used by the cytosolic enzyme glycerol-3-phosphate dehydrogenase [NAD(+)] to synthesize sn-glycerol 3-phosphate. Second, the mitochondrial outer membrane enzyme glycerol-3-phosphate acyltransferase esterifies an acyl-group to the sn-1 position of sn-glycerol 3-phosphate to form 1-acyl-sn-glycerol 3-phosphate (lysophosphatidic acid or LPA). Third, the enzyme 1-acyl-sn-glycerol-3-phosphate acyltransferase converts LPA into phosphatidic acid (PA or 1,2-diacyl-sn-glycerol 3-phosphate) by esterifying an acyl-group to the sn-2 position of the glycerol backbone. PA is then transferred to the inner mitochondrial membrane to continue cardiolipin synthesis. Fourth, magnesium-dependent phosphatidate cytidylyltransferase catalyzes the conversion of PA into CDP-diacylglycerol. Fifth, CDP-diacylglycerol--glycerol-3-phosphate 3-phosphatidyltransferase synthesizes phosphatidylglycerophosphate (PGP). Sixth, phosphatidylglycerophosphatase and protein-tyrosine phosphatase dephosphorylates PGP to form phosphatidylglycerol (PG). Last, cardiolipin synthase catalyzes the synthesis of cardiolipin by transferring a phosphatidyl group from a second CDP-diacylglycerol to PG. It requires a divalent metal cation cofactor.

## Reactions among these elements
1. Dihydroxyacetone phosphate + NADH => Glycerol 3-phosphate + NAD; catalyst: Glycerol-3-phosphate dehydrogenase [NAD(+)], cytoplasmic (GPD1)
2. Oleoyl-CoA + Glycerol 3-phosphate => Coenzyme A + LysoPA(18:1(9Z)/0:0); catalyst: Glycerol-3-phosphate acyltransferase (GPAM), glycerol-3-phosphate acyltransferase
3. LysoPA(18:1(9Z)/0:0) + Docosahexaenoyl-CoA => PA(18:1(9Z)/22:6(4Z,7Z,10Z,13Z,16Z,19Z)) + Coenzyme A; catalyst: 1-Acyl-sn-glycerol-3-phosphate acyltransferase epsilon (AGPAT5)
4. Cytidine triphosphate + PA(18:1(9Z)/22:6(4Z,7Z,10Z,13Z,16Z,19Z)) => Pyrophosphate + CDP-DG(18:1(9Z)/22:6(4Z,7Z,10Z,13Z,16Z,19Z)); catalyst: Phosphatidate cytidylyltransferase 2 (CDS2)
5. CDP-DG(18:1(9Z)/22:6(4Z,7Z,10Z,13Z,16Z,19Z)) + Glycerol 3-phosphate => PGP(18:1(9Z)/22:6(4Z,7Z,10Z,13Z,16Z,19Z)) + Cytidine monophosphate; catalyst: CDP-diacylglycerol--glycerol-3-phosphate 3-phosphatidyltransferase, mitochondrial (PGS1)

## Proteins
Glycerol-3-phosphate dehydrogenase [NAD(+)], cytoplasmic (GPD1, P21695); 1-Acyl-sn-glycerol-3-phosphate acyltransferase epsilon (AGPAT5, Q9NUQ2); Phosphatidate cytidylyltransferase 2 (CDS2, O95674); CDP-diacylglycerol--glycerol-3-phosphate 3-phosphatidyltransferase, mitochondrial (PGS1, Q32NB8); Phosphatidylglycerophosphatase and protein-tyrosine phosphatase 1 (PTPMT1, Q8WUK0); Cardiolipin synthase (CRLS1, Q9UJA2); Glycerol-3-phosphate acyltransferase

## Genes in the diagram
GPAM

## Metabolites
CDP-DG(18:1(9Z)/22:6(4Z,7Z,10Z,13Z,16Z,19Z)); Coenzyme A; Cytidine monophosphate; Cytidine triphosphate; Dihydroxyacetone phosphate; Docosahexaenoyl-CoA; Glycerol 3-phosphate; Hydrogen Ion; LysoPA(18:1(9Z)/0:0); NAD; NADH; Oleoyl-CoA; PA(18:1(9Z)/22:6(4Z,7Z,10Z,13Z,16Z,19Z)); PG(16:0/16:0); PGP(18:1(9Z)/22:6(4Z,7Z,10Z,13Z,16Z,19Z)); Phosphate; Pyrophosphate; Water

## References
PMID 16678169, PMID 21173190, PMID 22409430, PMID 18238778, PMID 16460752